Salmonella_KBase_DEMETER (hzauzqy/Exogenous-Nutrients): Exchange/demand reaction
Organism: an organism or community that the file does not name
171 reactions and 106 genes.

- ATP + H2O => ADP + H+ + phosphate in the cytosol. Demand for ATP, Cytosolic, no gene assigned.
- => DNA replication in the cytosol. DNA replication, encoded by Salmonella_bongori_N268_08.fna_assembly.RAST.CDS.262 or (Salmonella_bongori_N268_08.fna_assembly.RAST.CDS.2427 and Salmonella_bongori_N268_08.fna_assembly.RAST.CDS.439 and (Salmonella_bongori_N268_08.fna_assembly.RAST.CDS.4286 or Salmonella_bongori_N268_08.fna_assembly.RAST.CDS.4747) and Salmonella_bongori_N268_08.fna_assembly.RAST.CDS.4159 and Salmonella_bongori_N268_08.fna_assembly.RAST.CDS.1831 and Salmonella_bongori_N268_08.fna_assembly.RAST.CDS.235 and Salmonella_bongori_N268_08.fna_assembly.RAST.CDS.1157 and Salmonella_bongori_N268_08.fna_assembly.RAST.CDS.3940 and Salmonella_bongori_N268_08.fna_assembly.RAST.CDS.3942 and Salmonella_bongori_N268_08.fna_assembly.RAST.CDS.3943 and Salmonella_bongori_N268_08.fna_assembly.RAST.CDS.623) or Salmonella_bongori_N268_08.fna_assembly.RAST.CDS.4751 or Salmonella_bongori_N268_08.fna_assembly.RAST.CDS.1986 or Salmonella_bongori_N268_08.fna_assembly.RAST.CDS.89 or Salmonella_bongori_N268_08.fna_assembly.RAST.CDS.90 or Salmonella_bongori_N268_08.fna_assembly.RAST.CDS.4649 or Salmonella_bongori_N268_08.fna_assembly.RAST.CDS.4507 or Salmonella_bongori_N268_08.fna_assembly.RAST.CDS.3283.
- => Protein biosynthesis in the cytosol. Protein biosynthesis, encoded by (Salmonella_bongori_N268_08.fna_assembly.RAST.CDS.2676 and Salmonella_bongori_N268_08.fna_assembly.RAST.CDS.1147 and Salmonella_bongori_N268_08.fna_assembly.RAST.CDS.3091 and Salmonella_bongori_N268_08.fna_assembly.RAST.CDS.4205 and Salmonella_bongori_N268_08.fna_assembly.RAST.CDS.3525 and Salmonella_bongori_N268_08.fna_assembly.RAST.CDS.45 and Salmonella_bongori_N268_08.fna_assembly.RAST.CDS.3523 and Salmonella_bongori_N268_08.fna_assembly.RAST.CDS.3517 and Salmonella_bongori_N268_08.fna_assembly.RAST.CDS.3527 and Salmonella_bongori_N268_08.fna_assembly.RAST.CDS.3538 and Salmonella_bongori_N268_08.fna_assembly.RAST.CDS.3537 and Salmonella_bongori_N268_08.fna_assembly.RAST.CDS.3543 and Salmonella_bongori_N268_08.fna_assembly.RAST.CDS.3545 and Salmonella_bongori_N268_08.fna_assembly.RAST.CDS.3841 and Salmonella_bongori_N268_08.fna_assembly.RAST.CDS.3535 and Salmonella_bongori_N268_08.fna_assembly.RAST.CDS.3556 and Salmonella_bongori_N268_08.fna_assembly.RAST.CDS.3419 and Salmonella_bongori_N268_08.fna_assembly.RAST.CDS.3420 and Salmonella_bongori_N268_08.fna_assembly.RAST.CDS.3540 and Salmonella_bongori_N268_08.fna_assembly.RAST.CDS.894 and Salmonella_bongori_N268_08.fna_assembly.RAST.CDS.3772 and Salmonella_bongori_N268_08.fna_assembly.RAST.CDS.3465 and Salmonella_bongori_N268_08.fna_assembly.RAST.CDS.2591 and Salmonella_bongori_N268_08.fna_assembly.RAST.CDS.530 and Salmonella_bongori_N268_08.fna_assembly.RAST.CDS.3548 and Salmonella_bongori_N268_08.fna_assembly.RAST.CDS.3842 and Salmonella_bongori_N268_08.fna_assembly.RAST.CDS.3771 and Salmonella_bongori_N268_08.fna_assembly.RAST.CDS.625 and Salmonella_bongori_N268_08.fna_assembly.RAST.CDS.3550 and Salmonella_bongori_N268_08.fna_assembly.RAST.CDS.1315 and Salmonella_bongori_N268_08.fna_assembly.RAST.CDS.3533 and Salmonella_bongori_N268_08.fna_assembly.RAST.CDS.1314 and Salmonella_bongori_N268_08.fna_assembly.RAST.CDS.2888 and Salmonella_bongori_N268_08.fna_assembly.RAST.CDS.3526 and Salmonella_bongori_N268_08.fna_assembly.RAST.CDS.2090 and Salmonella_bongori_N268_08.fna_assembly.RAST.CDS.3944 and Salmonella_bongori_N268_08.fna_assembly.RAST.CDS.4204 and Salmonella_bongori_N268_08.fna_assembly.RAST.CDS.3557 and Salmonella_bongori_N268_08.fna_assembly.RAST.CDS.4443 and Salmonella_bongori_N268_08.fna_assembly.RAST.CDS.3534 and Salmonella_bongori_N268_08.fna_assembly.RAST.CDS.3401 and Salmonella_bongori_N268_08.fna_assembly.RAST.CDS.934 and Salmonella_bongori_N268_08.fna_assembly.RAST.CDS.2315 and Salmonella_bongori_N268_08.fna_assembly.RAST.CDS.42 and Salmonella_bongori_N268_08.fna_assembly.RAST.CDS.3532 and Salmonella_bongori_N268_08.fna_assembly.RAST.CDS.3282 and Salmonella_bongori_N268_08.fna_assembly.RAST.CDS.3536 and Salmonella_bongori_N268_08.fna_assembly.RAST.CDS.3547 and Salmonella_bongori_N268_08.fna_assembly.RAST.CDS.3530 and Salmonella_bongori_N268_08.fna_assembly.RAST.CDS.4506 and (Salmonella_bongori_N268_08.fna_assembly.RAST.CDS.423 or Salmonella_bongori_N268_08.fna_assembly.RAST.CDS.4160) and (Salmonella_bongori_N268_08.fna_assembly.RAST.CDS.424 or Salmonella_bongori_N268_08.fna_assembly.RAST.CDS.3528) and Salmonella_bongori_N268_08.fna_assembly.RAST.CDS.2009 and Salmonella_bongori_N268_08.fna_assembly.RAST.CDS.1311 and Salmonella_bongori_N268_08.fna_assembly.RAST.CDS.4440 and Salmonella_bongori_N268_08.fna_assembly.RAST.CDS.3539 and Salmonella_bongori_N268_08.fna_assembly.RAST.CDS.3544 and Salmonella_bongori_N268_08.fna_assembly.RAST.CDS.1316 and Salmonella_bongori_N268_08.fna_assembly.RAST.CDS.3531 and Salmonella_bongori_N268_08.fna_assembly.RAST.CDS.3546 and Salmonella_bongori_N268_08.fna_assembly.RAST.CDS.2828 and Salmonella_bongori_N268_08.fna_assembly.RAST.CDS.218 and Salmonella_bongori_N268_08.fna_assembly.RAST.CDS.3466 and Salmonella_bongori_N268_08.fna_assembly.RAST.CDS.1487 and Salmonella_bongori_N268_08.fna_assembly.RAST.CDS.3541 and Salmonella_bongori_N268_08.fna_assembly.RAST.CDS.4442 and (Salmonella_bongori_N268_08.fna_assembly.RAST.CDS.3590 or Salmonella_bongori_N268_08.fna_assembly.RAST.CDS.4596) and Salmonella_bongori_N268_08.fna_assembly.RAST.CDS.3542 and Salmonella_bongori_N268_08.fna_assembly.RAST.CDS.2825 and Salmonella_bongori_N268_08.fna_assembly.RAST.CDS.3549 and Salmonella_bongori_N268_08.fna_assembly.RAST.CDS.1313) or Salmonella_bongori_N268_08.fna_assembly.RAST.CDS.241 or Salmonella_bongori_N268_08.fna_assembly.RAST.CDS.2390 or Salmonella_bongori_N268_08.fna_assembly.RAST.CDS.4203 or Salmonella_bongori_N268_08.fna_assembly.RAST.CDS.4206.
- => RNA transcription in the cytosol. RNA transcription, encoded by Salmonella_bongori_N268_08.fna_assembly.RAST.CDS.2732 and Salmonella_bongori_N268_08.fna_assembly.RAST.CDS.3405 and Salmonella_bongori_N268_08.fna_assembly.RAST.CDS.3524 and Salmonella_bongori_N268_08.fna_assembly.RAST.CDS.2524 and Salmonella_bongori_N268_08.fna_assembly.RAST.CDS.3284 and Salmonella_bongori_N268_08.fna_assembly.RAST.CDS.3946 and (Salmonella_bongori_N268_08.fna_assembly.RAST.CDS.4208 or Salmonella_bongori_N268_08.fna_assembly.RAST.CDS.4207) and (Salmonella_bongori_N268_08.fna_assembly.RAST.CDS.4208 or Salmonella_bongori_N268_08.fna_assembly.RAST.CDS.4207).
Boundary reactions, cytosol, leaves the system: 5-deoxyribose; 5-Methylthio-D-ribose; Hydroquinone; KDO(2)-lipid IV(A) with laurate.
Boundary reactions, cytosol, both ways: 4,5-dihydroxy-2,3-pentanedione; Produced biomass.
Boundary reactions, extracellular space, both ways: 1,5-Diaminopentane; (3,4-dihydroxyphenyl)acetate; 4-Aminobutanoate; 4-hydroxybenzoate; Acetate; Acetaldehyde; N-acetyl-D-glucosamine; N-Acetylmuramate; Adenine; Adenosine; Adenosylcobalamin; 2-Oxoglutarate; D-alanine; L-alanine; D-Alanyl-D-alanine; S-Adenosyl-L-methionine; S-Adenosyl-4-methylthio-2-oxobutanoate; L-arabinose; Arbutin; L-arginine; L-ascorbate; L-asparagine; L-aspartate; Biotin; benzoate; Benzamide; calcium(2+); Cob(I)alamin; Cadmium; L-cysteinylglycine; Methane; N,N-diacetylchitobiose; Citrate; Chloride; Carbon dioxide; Co2+; L-Carnitine; cytosine; Cu2+; L-cysteine; L-Cystine; Cytidine; 2-deoxyadenosine; Deoxycytidine; Deoxyguanosine; Deoxyinosine; Deoxyuridine; Enterochelin; Ethanol; Fe2+; Fe3+; Ferrichrome; Fe-enterobactin; Folate; Formate; D-Fructose; L-Fucose 1-phosphate; Fumarate; D-Glucose 6-phosphate; D-Galactose; galactitol; D-Galacturonate; D-Glucosamine; gamma-butyrobetaine; D-glucose; D-gluconate; D-glucarate(2-); D-glucuronate; L-glutamine; L-glutamate; Glycine; glycine betaine; Glycerol; Glycerol 3-phosphate; Gly-Cys; Guanosine; Reduced glutathione; proton; Hydrogen; Water; Hexadecanoate (n-C16:0); Hg2+; L-histidine; Hypoxanthine; L-Idonate; L-isoleucine; Inosine; potassium; D-lactate; L-lactate; L-leucine; L-lysine; D-Malate; L-malate; Maltose; Maltohexaose; maltotriose; D-Mannose; D-Mannose 6-phosphate; 2(alpha-D-Mannosyl)-D-glycerate; mannotriose (beta-1,4); Melibiose; methanol; D-Methionine; L-methionine; L-methionine-R-sulfoxide; L-Methionine Sulfoxide; magnesium; Mn2+; D-Mannitol; Nitrous oxide; Sodium; Nicotinate; Ammonium; nickel; NMN; Nitric oxide; Nitrite; Nitrate; O2; octadecanoate (n-C18:0); Ornithine; Lead; L-phenylalanine; Protoheme; hydrogenphosphate; (R)-Pantothenate; Diphosphate; Phenylpropanoate; L-proline; Putrescine; Pyridoxal; Pyruvate; Ubiquinone-8; Ubiquinol-8; D-ribose; Riboflavin; L-Rhamnose; Salicin; D-glucitol; D-serine; L-serine; Siroheme; sulfate; Spermidine; Succinate; Sucrose; Thiamin; L-threonine; Thymidine.
Boundary reactions, extracellular space, both ways: Trehalose; L-tryptophan; thiosulfate(2-); tetradecanoate (n-C14:0); L-tyrosine; uracil; Uridine; L-valine; Xanthine; aldehydo-D-xylose; Zinc.